Ascorbate and aldarate metabolism - Nocardioides sp. Arc9.136
KEGG pathway nocr00053
Organism: Nocardioides sp. Arc9.136 (Prokaryotes > Bacteria > Actinomycetota > Nocardioides)
Derived from the reference map by orthology, which does not show that the pathway is active here.
Only part of this genome's gene assignments is listed here.
Class: Metabolism > Carbohydrate metabolism

Reactions:
  D-Glucuronolactone <=> D-Glucarate. D-Glucuronolactone + NAD+ + 2 H2O <=> D-Glucarate + NADH + H+ (R02957, EC 1.2.1.3). Catalysed by aldehyde dehydrogenase (NAD+): OSR43_02455, OSR43_15415, OSR43_17390.
  2,5-Dioxopentanoate <=> 2-Oxoglutarate. 2,5-Dioxopentanoate + NADP+ + H2O <=> 2-Oxoglutarate + NADPH + H+ (R00264, EC 1.2.1.3). Catalysed by aldehyde dehydrogenase (NAD+): OSR43_02455, OSR43_15415, OSR43_17390.
